AGORA 1.03 Bacillus licheniformis ATCC 14580: Arginine and proline metabolism
Organism: Bacillus licheniformis ATCC 14580
37 reactions and 38 genes.

1. 1-Pyrroline-4-hydroxy-2-carboxylate aminohydrolase (decyclizing)
   1-Pyrroline-4-hydroxy-2-carboxylate + H2O + H+ ⇌ 2,5-Dioxopentanoate + Ammonium  (cytosol)
   Genes: g.649.peg.1457

2. 5-deoxyadenosine nuclosidase
   5-Deoxyadenosine + H2O → 5-deoxyribose + Adenine  (cytosol)

3. acetylornithine transaminase, EC 2.6.1.11
   N(2)-acetyl-L-ornithine + 2-Oxoglutarate ⇌ 2-acetamido-5-oxopentanoate + L-glutamate(1-)  (cytosol)
   Genes: 279010.5.peg.2378

4. glutamate 5-kinase, EC 2.7.2.11
   ATP + L-glutamate(1-) → ADP + L-Glutamate 5-phosphate  (cytosol)
   Genes: 279010.5.peg.2845 or 279010.5.peg.866

5. Glutamate-5-semialdehyde dehydrogenase, reversible
   L-Glutamate 5-phosphate + H+ + NADPH ⇌ L-Glutamate 5-semialdehyde + NADP+ + phosphate  (cytosol)
   Genes: 279010.5.peg.2844 or 279010.5.peg.867

6. ornithine transacetylase, EC 2.3.1.35
   N(2)-acetyl-L-ornithine + L-glutamate(1-) ⇌ N-acetyl-L-glutamate(2-) + Ornithine  (cytosol)
   Genes: 279010.5.peg.2288 or 279010.5.peg.64

7. acetylglutamate kinase, EC 2.7.2.8
   N-acetyl-L-glutamate(2-) + ATP → N-acetyl-L-gamma-glutamyl phosphate(3-) + ADP  (cytosol)
   Genes: 279010.5.peg.2377

8. putative succinylornthine synthesis (hypothetical reaction)
   Ornithine + Succinate → H2O + N2-Succinyl-L-ornithine  (cytosol)

9. N-succinyl-L-ornithine transcarbamylase
   Carbamoyl phosphate + N2-Succinyl-L-ornithine → phosphate + N-succinyl-L-citrulline  (cytosol)

10. N-succinyl-L-citrulline desuccinylase (spontaneous)
   H2O + N-succinyl-L-citrulline → L-citrulline + H+ + Succinate  (cytosol)

11. N-(omega)-Hydroxyarginine,NADPH:oxygen oxidoreductase (nitric-oxide-forming)
   NADPH + 2 N-(omega)-Hydroxyarginine + 2 O2 ⇌ 2 L-citrulline + 2 H2O + H+ + NADP+ + 2 Nitric oxide  (cytosol)
   Genes: g.649.peg.4144

12. ornithine transaminase, EC 2.6.1.13
   2-Oxoglutarate + Ornithine → L-Glutamate 5-semialdehyde + L-glutamate(1-)  (cytosol)
   Genes: g.649.peg.3409

13. Adenosylmethionine decarboxylase
   S-Adenosyl-L-methionine + H+ ⇌ S-Adenosylmethioninamine + CO2  (cytosol)
   Genes: g.649.peg.2160

14. allophanate hydrolase, EC 3.5.1.54
   Allophanate + H2O + 3 H+ → 2 CO2 + 2 Ammonium  (cytosol)
   Genes: g.649.peg.3770 and g.649.peg.3383

15. Arginine deiminase
   L-argininium(1+) + H2O → L-citrulline + Ammonium  (cytosol)
   Genes: g.649.peg.3256 or g.649.peg.3256

16. arginine decarboxylase, EC 4.1.1.19
   L-argininium(1+) + H+ → agmatinium(2+) + CO2  (cytosol)
   Genes: g.649.peg.649

17. agmatinase, EC 3.5.3.11
   agmatinium(2+) + H2O → Putrescine + Urea  (cytosol)
   Genes: g.649.peg.3160

18. Carbamate kinase
   ATP + CO2 + Ammonium → ADP + Carbamoyl phosphate + 2 H+  (cytosol)
   Genes: g.649.peg.184 or g.649.peg.3445

19. N-acetylornithine carbamoyltransferase
   N(2)-acetyl-L-ornithine + Carbamoyl phosphate → N-Acetyl-L-citrulline + phosphate  (cytosol)
   Genes: 279010.5.peg.2381 or 279010.5.peg.2954

20. L-Erythro-4-Hydroxyglutamate:2-Oxoglutarate Aminotransferase, EC 2.6.1.23
   2-Oxoglutarate + erythro-4-hydroxy-L-glutamate(1-) → 4-hydroxy-2-oxoglutarate(2-) + L-glutamate(1-)  (cytosol)
   Genes: g.649.peg.367 or g.649.peg.1530

21. 2-dehydro-3-deoxy-phosphogluconate aldolase, EC 4.1.3.16, 4.1.3.42
   4-hydroxy-2-oxoglutarate(2-) ⇌ glyoxylate + pyruvate  (cytosol)
   Genes: ((g.649.peg.3992 or g.649.peg.3576) and (g.649.peg.3576 or g.649.peg.3992)) or (g.649.peg.3992 or g.649.peg.3576)

22. gamma-glutamyl-gamma aminobutyric acid dehydrogenase, EC 1.2.1.-
   gamma-glutamyl-gamma-butyraldehyde + H2O + NADP+ ⇌ gamma-glutamyl-gamma aminobutyric acid + 2 H+ + NADPH  (cytosol)
   Genes: g.649.peg.1072

23. Gamma-glutamyl-gamma aminobutyric acid dehydrogenase, NAD
   gamma-glutamyl-gamma-butyraldehyde + H2O + NAD+ ⇌ gamma-glutamyl-gamma aminobutyric acid + 2 H+ + NADH  (cytosol)
   Genes: g.649.peg.1072

24. methylthioadenosine nucleosidase, EC 3.2.2.16, 3.2.2.9
   5-Methylthioadenosine + H2O → 5-Methylthio-D-ribose + Adenine  (cytosol)
   Genes: g.649.peg.2753 and g.649.peg.2753

25. 5-methylthioribose kinase, EC 2.7.1.100
   5-Methylthio-D-ribose + ATP → 5-Methylthio-5-deoxy-D-ribose 1-phosphate + ADP + H+  (cytosol)
   Genes: g.649.peg.880

26. 5-Methylthioribose-1-Phosphate Isomerase, EC 5.3.1.23
   5-Methylthio-5-deoxy-D-ribose 1-phosphate ⇌ 5-Methylthio-5-deoxy-D-ribulose 1-phosphate  (cytosol)
   Genes: g.649.peg.243

27. 5-Methylthio-5-Deoxy-D-Ribulose 1-Phosphate Dehydratase, EC 4.2.1.109
   5-Methylthio-5-deoxy-D-ribulose 1-phosphate → 2,3-diketo-5-methylthio-1-phosphopentane + H2O  (cytosol)
   Genes: g.649.peg.569

28. Nitric Oxide Synthase (Intermediate Forming), EC 1.14.13.39
   L-argininium(1+) + H+ + NADPH + O2 → H2O + NADP+ + N-(omega)-Hydroxyarginine  (cytosol)
   Genes: g.649.peg.4144

29. L-ProlineNADP+ 5-oxidoreductase
   NADP+ + L-proline ⇌ 1-Pyrroline-5-carboxylate + 2 H+ + NADPH  (cytosol)
   Genes: 279010.5.peg.2846 or 279010.5.peg.394 or 279010.5.peg.751

30. L-ProlineNAD+ 5-Oxidoreductase, EC 1.5.1.2, 1.5.99.8
   NAD+ + L-proline → 1-Pyrroline-5-carboxylate + 2 H+ + NADH  (cytosol)
   Genes: g.649.peg.936 or (g.649.peg.1309 or g.649.peg.1436)

31. Proline Dehydrogenase, EC 1.5.-.-, 1.5.99.8
   FAD + L-proline → 1-Pyrroline-5-carboxylate + FADH2 + H+  (cytosol)
   Genes: g.649.peg.2512

32. Succinylarginine dihydrolase, EC 3.5.3.23
   2 H2O + 2 H+ + N2-Succinyl-L-arginine → CO2 + 2 Ammonium + N2-Succinyl-L-ornithine  (cytosol)
   Genes: g.649.peg.3256

33. Spermidine acetyltransferase, EC 2.3.1.57
   Acetyl-CoA + Spermidine → N(1)-acetylspermidinium(2+) + CoA + H+  (cytosol)
   Genes: g.649.peg.1178

34. Spermidine acetyltransferase (N8), EC 2.3.1.57, 2.6.1.29
   Acetyl-CoA + Spermidine → CoA + H+ + N(8)-acetylspermidinium(2+)  (cytosol)
   Genes: g.649.peg.1178

35. L-hydroxyproline oxidase (NAD), reversible
   L-1-Pyrroline-3-hydroxy-5-carboxylate + 2 H+ + NADH ⇌ trans-4-hydroxy-L-proline + NAD+  (cytosol)
   Genes: g.649.peg.936

36. L-hydroxyproline oxidase (NADP), reversible
   L-1-Pyrroline-3-hydroxy-5-carboxylate + 2 H+ + NADPH ⇌ trans-4-hydroxy-L-proline + NADP+  (cytosol)
   Genes: g.649.peg.936

37. Proline dehydrogenase (trans-4-Hydroxy-L-proline), irreversible
   trans-4-hydroxy-L-proline + FAD → L-1-Pyrroline-3-hydroxy-5-carboxylate + FADH2 + H+  (cytosol)
   Genes: g.649.peg.2512